Ribosome - Prochlorococcus marinus MIT 9515
KEGG pathway pmc03010
Organism: Prochlorococcus marinus MIT 9515 (Prokaryotes > Bacteria > Cyanobacteriota > Prochlorococcus)
Projected from a reference pathway through KEGG orthologs, so not all of it need apply to this organism.
Class: Genetic Information Processing > Translation

[Genes]
  P9515_rrs1309392: 16S ribosomal RNA [K01977]
  P9515_rrl1365721: 23S ribosomal RNA [K01980]
  rrf (P9515_rrf1309393): 5S ribosomal RNA [K01985]
  rps1a (P9515_03451): 30S ribosomal protein S1, protein A [K02945]
  rps1b (P9515_05941): 30S ribosomal protein S1 protein B, putative Nbp1 [K02945]
  rpsB (P9515_08311): 30S ribosomal protein S2 [K02967]
  rpsC (P9515_17341): 30S ribosomal protein S3 [K02982]
  rpsD (P9515_04711): 30S ribosomal protein S4 [K02986]
  rpsE (P9515_17241): 30S ribosomal protein S5 [K02988]
  rpsF (P9515_18971): 30S ribosomal protein S6 [K02990]
  rpsG (P9515_16901): 30S ribosomal protein S7 [K02992]
  rpsH (P9515_17271): 30S ribosomal protein S8 [K02994]
  rpsI (P9515_17131): 30S ribosomal protein S9 [K02996]
  rpsJ (P9515_16871): 30S ribosomal protein S10 [K02946]
  rpsK (P9515_17181): 30S ribosomal protein S11 [K02948]
  rpsL (P9515_16911): 30S ribosomal protein S12 [K02950]
  rpsM (P9515_17191): 30S ribosomal protein S13 [K02952]
  rpsN (P9515_13621): 30S Ribosomal protein S14 [K02954]
  rpsO (P9515_10261): 30S Ribosomal protein S15 [K02956]
  rpsP (P9515_14461): 30S Ribosomal protein S16 [K02959]
  rpsQ (P9515_17311): 30S Ribosomal protein S17 [K02961]
  rpsR (P9515_09501): 30S Ribosomal protein S18 [K02963]
  rpsS (P9515_17361): 30S Ribosomal protein S19 [K02965]
  rpsT (P9515_16671): 30s Ribosomal protein S20 [K02968]
  rpsU (P9515_10661): 30S Ribosomal protein S21 [K02970]
  P9515_16191: conserved hypothetical protein [K19032]
  rplA (P9515_02321): 50S ribosomal protein L1 [K02863]
  rplB (P9515_17371): 50S ribosomal protein L2 [K02886]
  rplC (P9515_17401): 50S ribosomal protein L3 [K02906]
  rplD (P9515_17391): 50S ribosomal protein L4 [K02926]
  rplE (P9515_17281): 50S ribosomal protein L5 [K02931]
  rplF (P9515_17261): 50S ribosomal protein L6 [K02933]
  rplI (P9515_18631): 50S ribosomal protein L9 [K02939]
  rplJ (P9515_02311): 50S ribosomal protein L10 [K02864]
  rplK (P9515_02331): 50S ribosomal protein L11 [K02867]
  rplL (P9515_02301): 50S ribosomal protein L7/L12 [K02935]
  rplM (P9515_17141): 50S ribosomal protein L13 [K02871]
  rplN (P9515_17301): 50S Ribosomal protein L14 [K02874]
  rplO (P9515_17231): 50S ribosomal protein L15 [K02876]
  rplP (P9515_17331): 50S ribosomal protein L16 [K02878]
  rplQ (P9515_17161): 50S ribosomal protein L17 [K02879]
  rplR (P9515_17251): 50S ribosomal protein L18 [K02881]
  rplS (P9515_05391): Ribosomal protein L19 [K02884]
  rplT (P9515_18521): 50S ribosomal protein L20 [K02887]
  rplU (P9515_15051): 50S ribosomal protein L21 [K02888]
  rplV (P9515_17351): 50S ribosomal protein L22 [K02890]
  rplW (P9515_17381): 50S ribosomal protein L23 [K02892]
  rplX (P9515_17291): 50S ribosomal protein L24 [K02895]
  rpmA (P9515_15061): 50S ribosomal protein L27 [K02899]
  rpmB (P9515_09841): 50S ribosomal protein L28 [K02902]
  rpmC (P9515_17321): 50S ribosomal protein L29 [K02904]
  rpmE (P9515_17121): 50S ribosomal protein L31 [K02909]
  rpmF (P9515_09301): 50S ribosomal protein L32 [K02911]
  rpmG (P9515_09511): 50S Ribosomal protein L33 [K02913]
  rpl34 (P9515_13551): 50S ribosomal protein L34 [K02914]
  rpmI (P9515_18511): 50S ribosomal protein L35 [K02916]
  P9515_12261: Hypothetical protein [K02919]
  rpmJ (P9515_17201): 50S Ribosomal protein L36 [K02919]
